SRR9220096.asm1 (Gibbons-Lab/2021_microbiome_course_data): Transport, ABC system
Organism: an organism or community that the file does not name
8 reactions and 17 genes.
The model file names no subsystems; reactions are grouped by the subsystem or pathway that their identifiers have in BiGG, VMH, KEGG or MetaCyc, so a group may be only a fragment of its pathway.

1. GABA transport via ABC system  periplasm
   4-Aminobutanoate [periplasm] + ATP [cytosol] + H2O [cytosol] -> 4-Aminobutanoate [cytosol] + ADP [cytosol] + H+ [cytosol] + Phosphate [cytosol]
   Genes: k141_21_7

2. L Alaninylglutamate  LalaLglu  transport via ABC system  periplasm
   L-alanine-L-glutamate [periplasm] + ATP [cytosol] + H2O [cytosol] -> L-alanine-L-glutamate [cytosol] + ADP [cytosol] + H+ [cytosol] + Phosphate [cytosol]
   Genes: k141_59_30 and k141_59_31 and k141_59_32 and k141_59_33

3. Carnosine transport via ABC system  periplasm
   ATP [cytosol] + L-Carnosine [periplasm] + H2O [cytosol] -> ADP [cytosol] + L-Carnosine [cytosol] + H+ [cytosol] + Phosphate [cytosol]
   Genes: k141_59_30 and k141_59_31 and k141_59_32 and k141_59_33

4. D lysine transport via ABC system  periplasm
   ATP [cytosol] + H2O [cytosol] + D-Lysine [periplasm] -> ADP [cytosol] + H+ [cytosol] + D-Lysine [cytosol] + Phosphate [cytosol]
   Genes: (k141_44_108 and k141_44_109) or (k141_44_109 and k141_7_6) or (k141_45_27 and k141_45_28 and k141_45_29 and k141_7_5)

5. L Glycinilglycine  Gly Gly  transport via ABC system  periplasm
   ATP [cytosol] + Glycylglycine [periplasm] + H2O [cytosol] -> ADP [cytosol] + Glycylglycine [cytosol] + H+ [cytosol] + Phosphate [cytosol]
   Genes: k141_59_30 and k141_59_31 and k141_59_32 and k141_59_33

6. Phenylacetaldehyde transport via ABC system  periplasm
   ATP [cytosol] + H2O [cytosol] + Phenylacetaldehyde [periplasm] -> ADP [cytosol] + H+ [cytosol] + Phenylacetaldehyde [cytosol] + Phosphate [cytosol]
   Genes: k141_7_21

7. Phenyl ethylamine transport via ABC system  periplasm
   ATP [cytosol] + H2O [cytosol] + Phenethylamine [periplasm] -> ADP [cytosol] + H+ [cytosol] + Phenethylamine [cytosol] + Phosphate [cytosol]
   Genes: k141_7_21

8. Urea transport via ABC system (periplasm)
   ATP [cytosol] + H2O [cytosol] + Urea [periplasm] -> ADP [cytosol] + H+ [cytosol] + Phosphate [cytosol] + Urea [cytosol]
   Genes: (k141_0_13 and k141_0_15) or (k141_0_12 and k141_0_15 and k141_24_26)